Pathway: Pyrimidine metabolism - Clostridioides difficile CD196
KEGG pathway cdc00240
Organism: Clostridioides difficile CD196 (Prokaryotes > Bacteria > Clostridia > Clostridioides)
Derived from the reference map by orthology, which does not show that the pathway is active here.
Class: Metabolism > Nucleotide metabolism

De novo pyrimidine biosynthesis, glutamine (+ PRPP) => UMP (module M00051, partly present)
1) L-Glutamine => Carbamoyl phosphate. 2 ATP + L-Glutamine + HCO3- + H2O <=> 2 ADP + Orthophosphate + L-Glutamate + Carbamoyl phosphate (R00575, EC 6.3.5.5). Catalysed by carbamoyl-phosphate synthase large subunit: pyrAB1 (CD196_3380), pyrAB2 (CD196_3382); carbamoyl-phosphate synthase small subunit: pyrAA1 (CD196_3381), pyrAA2 (CD196_3383).
2) Carbamoyl phosphate => N-Carbamoyl-L-aspartate. Carbamoyl phosphate + L-Aspartate <=> Orthophosphate + N-Carbamoyl-L-aspartate (R01397, EC 2.1.3.2). Catalysed by aspartate carbamoyltransferase catalytic subunit: pyrB (CD196_0197).
3) N-Carbamoyl-L-aspartate <=> (S)-Dihydroorotate. (S)-Dihydroorotate + H2O <=> N-Carbamoyl-L-aspartate (R01993, EC 3.5.2.3). Catalysed by dihydroorotase: pyrC (CD196_1398), CD196_3456.
4) (S)-Dihydroorotate <=> Orotate. (S)-Dihydroorotate + Fumarate <=> Orotate + Succinate (R01867, EC 1.3.98.1). Catalysed by dihydroorotate dehydrogenase (fumarate): pyrD (CD196_1941). Alternatively: (S)-Dihydroorotate + NAD+ <=> Orotate + H+ + NADH (R01869, EC 1.3.1.14). Catalysed by dihydroorotate dehydrogenase electron transfer subunit: pyrK (CD196_0198); dihydroorotate dehydrogenase (NAD+) catalytic subunit: pyrD (CD196_0199).
5) Orotate + 5-Phospho-alpha-D-ribose 1-diphosphate <=> Orotidine 5'-phosphate. Orotidine 5'-phosphate + Diphosphate <=> Orotate + 5-Phospho-alpha-D-ribose 1-diphosphate (R01870, EC 2.4.2.10). Catalysed by orotate phosphoribosyltransferase: pyrE (CD196_0200).
6) Orotidine 5'-phosphate => UMP. Orotidine 5'-phosphate <=> UMP + CO2 (R00965, EC 4.1.1.23). Catalysed by orotidine-5'-phosphate decarboxylase: pyrF (CD196_3384).

Pyrimidine deoxyribonucleotide biosynthesis, UDP => dTTP (module M00938, partly present)
1) UDP => dUDP. dUDP + Thioredoxin disulfide + H2O <=> Thioredoxin + UDP (R02018, EC 1.17.4.1). Catalysed by ribonucleoside-diphosphate reductase alpha chain: CD196_1123, nrdE (CD196_2783); ribonucleoside-diphosphate reductase beta chain: nrdF (CD196_2782).
2) dUDP <=> dUTP. Reaction R02331. No gene is listed for this step.
3) dUTP => dUMP. dUTP + H2O <=> dUMP + Diphosphate (R02100, EC 3.6.1.23). Catalysed by dUTP diphosphatase: dut (CD196_2246).
4) dUMP => dTMP. dUMP + 5,10-Methylenetetrahydrofolate <=> Dihydrofolate + dTMP (R02101, EC 2.1.1.45). Catalysed by thymidylate synthase: CD196_0055.
5) dTMP => dTDP. ATP + dTMP <=> ADP + dTDP (R02094, EC 2.7.4.9). Catalysed by dTMP kinase: CD196_3339.
6) dTDP <=> dTTP. Reaction R02093. No gene is listed for this step.

Further reactions
* 5,6-Dihydrouracil <=> 3-Ureidopropionate. 5,6-Dihydrouracil + H2O <=> 3-Ureidopropionate (R02269, EC 3.5.2.2). Catalysed by dihydropyrimidinase: CD196_2988, CD196_1947.
* (R)-5,6-Dihydrothymine <=> (R)-3-Ureidoisobutyrate. (R)-5,6-Dihydrothymine + H2O <=> (R)-3-Ureidoisobutyrate (R03055, EC 3.5.2.2). Catalysed by dihydropyrimidinase: CD196_2988, CD196_1947.
* UMP <=> UDP. ATP + UMP <=> ADP + UDP (R00158, EC 2.7.4.22). Catalysed by uridylate kinase: pyrH (CD196_2002).
* Uracil => UMP. UMP + Diphosphate <=> Uracil + 5-Phospho-alpha-D-ribose 1-diphosphate (R00966, EC 2.4.2.9). Catalysed by uracil phosphoribosyltransferase: upp (CD196_3269); pyrimidine operon attenuation protein / uracil phosphoribosyltransferase: pyrR (CD196_2435).
* UMP => Uridine. UMP + H2O <=> Uridine + Orthophosphate (R00963, EC 3.1.3.5). Catalysed by 5'-nucleotidase / UDP-sugar diphosphatase: CD196_2377.
* Uridine => UMP. ATP + Uridine <=> ADP + UMP (R00964, EC 2.7.1.48). Catalysed by uridine kinase: CD196_0498.
* Uridine => UMP. UTP + Uridine <=> UDP + UMP (R00967). Catalysed by uridine kinase: CD196_0498.
* Uridine => UMP. GTP + Uridine <=> GDP + UMP (R00968, EC 2.7.1.48). Catalysed by uridine kinase: CD196_0498.
* Uridine => UMP. ITP + Uridine <=> IDP + UMP (R00970). Catalysed by uridine kinase: CD196_0498.
* Uridine <=> Uracil. Uridine + Orthophosphate <=> Uracil + alpha-D-Ribose 1-phosphate (R01876, EC 2.4.2.2). Catalysed by pyrimidine-nucleoside phosphorylase: deoA (CD196_1085); purine/pyrimidine-nucleoside phosphorylase: CD196_1583.
* Uridine => UMP. dGTP + Uridine <=> dGDP + UMP (R01880). Catalysed by uridine kinase: CD196_0498.
* Uridine => UMP. dTTP + Uridine <=> dTDP + UMP (R02097). Catalysed by uridine kinase: CD196_0498.
* Uridine => UMP. dCTP + Uridine <=> dCDP + UMP (R02327). Catalysed by uridine kinase: CD196_0498.
* Uridine => UMP. dUTP + Uridine <=> dUDP + UMP (R02332). Catalysed by uridine kinase: CD196_0498.
* dUMP => dUDP. ATP + dUMP <=> ADP + dUDP (R02098, EC 2.7.4.9). Catalysed by dTMP kinase: CD196_3339.
* dUMP => Deoxyuridine. dUMP + H2O <=> Deoxyuridine + Orthophosphate (R02102, EC 3.1.3.5). Catalysed by 5'-nucleotidase / UDP-sugar diphosphatase: CD196_2377.
* Deoxyuridine <=> Uracil. Deoxyuridine + Orthophosphate <=> Uracil + 2-Deoxy-D-ribose 1-phosphate (R02484, EC 2.4.2.2). Catalysed by pyrimidine-nucleoside phosphorylase: deoA.
* dTMP => Thymidine. dTMP + H2O <=> Thymidine + Orthophosphate (R01569, EC 3.1.3.5). Catalysed by 5'-nucleotidase / UDP-sugar diphosphatase: CD196_2377.
* Thymidine <=> Thymine + 2-Deoxy-D-ribose 1-phosphate. Thymidine + Orthophosphate <=> Thymine + 2-Deoxy-D-ribose 1-phosphate (R01570, EC 2.4.2.2). Catalysed by pyrimidine-nucleoside phosphorylase: deoA; purine/pyrimidine-nucleoside phosphorylase: CD196_1583.
* dTTP => dTMP. dTTP + H2O <=> dTMP + Diphosphate (R11323, EC 3.6.1.-). Catalysed by nucleoside triphosphate pyrophosphatase: maf (CD196_1002).
* UTP => UMP. UTP + H2O <=> UMP + Diphosphate (R00662, EC 3.6.1.-). Catalysed by nucleoside triphosphate pyrophosphatase: maf.
* UTP => dUTP. UTP + Formate <=> dUTP + CO2 + H2O (R11635, EC 1.1.98.6). Catalysed by ribonucleoside-triphosphate reductase (formate): nrdD (CD196_0118).
* CTP => CMP. CTP + H2O <=> CMP + Diphosphate (R00515, EC 3.6.1.-). Catalysed by nucleoside triphosphate pyrophosphatase: maf.
* Cytosine <=> Cytidine. Cytidine + Orthophosphate <=> Cytosine + alpha-D-Ribose 1-phosphate (R02296, EC 2.4.2.2). Catalysed by pyrimidine-nucleoside phosphorylase: deoA; purine/pyrimidine-nucleoside phosphorylase: CD196_1583.
* Cytidine => CMP. ATP + Cytidine <=> ADP + CMP (R00513, EC 2.7.1.48). Catalysed by uridine kinase: CD196_0498.
* CMP => Cytidine. CMP + H2O <=> Cytidine + Orthophosphate (R00511, EC 3.1.3.5). Catalysed by 5'-nucleotidase / UDP-sugar diphosphatase: CD196_2377.
* Cytidine => CMP. UTP + Cytidine <=> UDP + CMP (R00516). Catalysed by uridine kinase: CD196_0498.
* CMP <=> CDP. ATP + CMP <=> ADP + CDP (R00512, EC 2.7.4.25). Catalysed by CMP/dCMP kinase: cmk (CD196_1736).
* CDP => dCDP. dCDP + Thioredoxin disulfide + H2O <=> Thioredoxin + CDP (R02024, EC 1.17.4.1). Catalysed by ribonucleoside-diphosphate reductase alpha chain: CD196_1123, nrdE; ribonucleoside-diphosphate reductase beta chain: nrdF.
* dCMP => dUMP. dCMP + H2O <=> dUMP + Ammonia (R01663, EC 3.5.4.12). Catalysed by dCMP deaminase: CD196_3267, CD196_1774.
* dCMP => Deoxycytidine. dCMP + H2O <=> Deoxycytidine + Orthophosphate (R01664, EC 3.1.3.5). Catalysed by 5'-nucleotidase / UDP-sugar diphosphatase: CD196_2377.
* dCMP <=> dCDP. ATP + dCMP <=> ADP + dCDP (R01665, EC 2.7.4.25). Catalysed by CMP/dCMP kinase: cmk.
* Deoxycytidine => Deoxyuridine. Deoxycytidine + H2O <=> Deoxyuridine + Ammonia (R02485, EC 3.5.4.5). Catalysed by cytidine deaminase: cdd (CD196_2283), CD196_0730.
* Cytidine => CMP. GTP + Cytidine <=> GDP + CMP (R00517, EC 2.7.1.48). Catalysed by uridine kinase: CD196_0498.
* Cytidine => CMP. dATP + Cytidine <=> dADP + CMP (R01548). Catalysed by uridine kinase: CD196_0498.
* Cytidine => Uridine. Cytidine + H2O <=> Uridine + Ammonia (R01878, EC 3.5.4.5). Catalysed by cytidine deaminase: cdd, CD196_0730.
* Cytidine => CMP. dGTP + Cytidine <=> dGDP + CMP (R02091). Catalysed by uridine kinase: CD196_0498.
* Cytidine => CMP. dCTP + Cytidine <=> dCDP + CMP (R02371). Catalysed by uridine kinase: CD196_0498.
* Cytidine => CMP. dUTP + Cytidine <=> dUDP + CMP (R02372). Catalysed by uridine kinase: CD196_0498.
* CTP => dCTP. CTP + Formate <=> dCTP + CO2 + H2O (R11636, EC 1.1.98.6). Catalysed by ribonucleoside-triphosphate reductase (formate): nrdD.
